Transport, extracellular in Parvimonas micra KCOM 1535 ChDC B708
Subsystem of EMBL GEMs Parvimonas micra KCOM 1535 ChDC B708, a genome-scale metabolic model of Parvimonas micra KCOM 1535 ChDC B708. It holds 26 reactions and 7 genes.
The model file names no subsystems; reactions are grouped by the subsystem or pathway that their identifiers have in BiGG, VMH, KEGG or MetaCyc, so a group may be only a fragment of its pathway.

reaction | equation | compartment | EC | gene rule | PMID
ACALDt: Acetaldehyde reversible transport | Acetaldehyde [extracellular space] <=> Acetaldehyde [cytosol] | several | - | none (spontaneous) | -
ALAt2r: L alanine reversible transport via proton symport | L-Alanine [extracellular space] + H+ [extracellular space] <=> L-Alanine [cytosol] + H+ [cytosol] | several | - | WP_041954413.1 or WP_041954691.1 | -
ALAt4: Alanine-Sodium symporter | L-Alanine [extracellular space] + Sodium [extracellular space] => L-Alanine [cytosol] + Sodium [cytosol] | several | - | WP_041954413.1 or WP_041954691.1 | -
ARGt2r: L arganine reversible transport via proton symport | L-Arginine [extracellular space] + H+ [extracellular space] => L-Arginine [cytosol] + H+ [cytosol] | several | - | EL196_RS01005 [WP_004833736_1] | -
BUTt2r: Butyrate transport via proton symport, reversible | Butyrate (n-C4:0) [extracellular space] + H+ [extracellular space] <=> Butyrate (n-C4:0) [cytosol] + H+ [cytosol] | several | - | - | -
BZt: Benzoate transport (diffusion) | Benzoate [extracellular space] <=> Benzoate [cytosol] | several | - | none (spontaneous) | -
CO2t: CO2 transporter via diffusion | CO2 [extracellular space] <=> CO2 [cytosol] | several | - | none (spontaneous) | -
DRIBabc: Deoxyribose transport via ABC system | ATP [cytosol] + H2O [cytosol] + Deoxyribose [extracellular space] => ADP [cytosol] + H+ [cytosol] + Phosphate [cytosol] + Deoxyribose [cytosol] | several | - | - | -
GLYALDt: Glyceraldehyde facilitated diffusion | D-Glyceraldehyde [extracellular space] <=> D-Glyceraldehyde [cytosol] | several | - | - | -
GLYCLTt2r: Glycolate transport via proton symport, reversible | Glycolate [extracellular space] + H+ [extracellular space] <=> Glycolate [cytosol] + H+ [cytosol] | several | - | - | -
GLYt2r: Glycine reversible transport via proton symport | Glycine [extracellular space] + H+ [extracellular space] <=> Glycine [cytosol] + H+ [cytosol] | several | - | WP_041954691.1 | -
GTHRDt2: Glutathione transport | Reduced glutathione [extracellular space] => Reduced glutathione [cytosol] | several | - | - | -
GUAt2r: Guanine reversible transport via proton symport | Guanine [extracellular space] + H+ [extracellular space] => Guanine [cytosol] + H+ [cytosol] | several | - | WP_041954706.1 | -
H2Ot: H2O transport via diffusion | H2O [extracellular space] <=> H2O [cytosol] | several | - | none (spontaneous) | -
H2St | Hydrogen sulfide [extracellular space] <=> Hydrogen sulfide [cytosol] | several | - | none (spontaneous) | -
HXANt2r: Hypoxanthine reversible transport via proton symport | H+ [extracellular space] + Hypoxanthine [extracellular space] => H+ [cytosol] + Hypoxanthine [cytosol] | several | - | WP_041954706.1 | -
Kt2r: Potassium reversible transport  via proton symport | H+ [extracellular space] + Potassium [extracellular space] => H+ [cytosol] + Potassium [cytosol] | several | - | EL196_RS01720 [WP_004832263_1] or WP_041954292.1 or (EL196_RS01720 [WP_004832263_1] and WP_041954881.1) | -
LYSt2r: L lysine reversible transport via proton symport | H+ [extracellular space] + L-Lysine [extracellular space] => H+ [cytosol] + L-Lysine [cytosol] | several | - | - | -
NACt: Nicotinic acid transport | Nicotinate [extracellular space] => Nicotinate [cytosol] | several | - | - | -
NH4t: Ammonia reversible transport | Ammonium [extracellular space] <=> Ammonium [cytosol] | several | - | none (spontaneous) | -
NMNt7: NMN transport via NMN glycohydrolase | H2O [cytosol] + NMN [extracellular space] => H+ [cytosol] + Nicotinamide [cytosol] + Alpha-D-Ribose 5-phosphate [cytosol] | several | 3.2.2.14 | - | -
O2t: O2 transport  diffusion | O2 [extracellular space] <=> O2 [cytosol] | several | - | none (spontaneous) | -
PNTOt4: Pantothenate sodium symporter | Sodium [extracellular space] + (R)-Pantothenate [extracellular space] <=> Sodium [cytosol] + (R)-Pantothenate [cytosol] | several | - | - | -
PROt4: Na+/Proline-L symporter | Sodium [extracellular space] + L-Proline [extracellular space] => Sodium [cytosol] + L-Proline [cytosol] | several | - | - | -
SPMDt3: Spermidine transport out via proton antiport | Spermidine [cytosol] + H+ [extracellular space] => H+ [cytosol] + Spermidine [extracellular space] | several | - | - | -
XTSNt2: Xanthosine transport in via proton symport | H+ [extracellular space] + Xanthosine [extracellular space] <=> H+ [cytosol] + Xanthosine [cytosol] | several | - | - | -